Cardiolipin Biosynthesis CL(10:0/i-12:0/21:0/i-22:0) (SMP0180320)

Organism: Homo sapiens
Category: Metabolite Pathway / Metabolic

Summary
Cardiolipin (CL) is an important component of the inner mitochondrial membrane where it constitutes about 20% of the total lipid composition. It is essential for the optimal function of numerous enzymes that are involved in mitochondrial energy metabolism (Wikipedia). Cardiolipin biosynthesis occurs mainly in the mitochondria, but there also exists an alternative synthesis route for CDP-diacylglycerol that takes place in the endoplasmic reticulum. This second route may supplement this pathway. All membrane-localized enzymes are coloured dark green in the image. First, dihydroxyacetone phosphate (or glycerone phosphate) from glycolysis is used by the cytosolic enzyme glycerol-3-phosphate dehydrogenase [NAD(+)] to synthesize sn-glycerol 3-phosphate. Second, the mitochondrial outer membrane enzyme glycerol-3-phosphate acyltransferase esterifies an acyl-group to the sn-1 position of sn-glycerol 3-phosphate to form 1-acyl-sn-glycerol 3-phosphate (lysophosphatidic acid or LPA). Third, the enzyme 1-acyl-sn-glycerol-3-phosphate acyltransferase converts LPA into phosphatidic acid (PA or 1,2-diacyl-sn-glycerol 3-phosphate) by esterifying an acyl-group to the sn-2 position of the glycerol backbone. PA is then transferred to the inner mitochondrial membrane to continue cardiolipin synthesis. Fourth, magnesium-dependent phosphatidate cytidylyltransferase catalyzes the conversion of PA into CDP-diacylglycerol. Fifth, CDP-diacylglycerol--glycerol-3-phosphate 3-phosphatidyltransferase synthesizes phosphatidylglycerophosphate (PGP). Sixth, phosphatidylglycerophosphatase and protein-tyrosine phosphatase dephosphorylates PGP to form phosphatidylglycerol (PG). Last, cardiolipin synthase catalyzes the synthesis of cardiolipin by transferring a phosphatidyl group from a second CDP-diacylglycerol to PG. It requires a divalent metal cation cofactor.

References
PMID 16678169, PMID 21173190, PMID 22409430, PMID 18238778, PMID 16460752, PMID 24549054, PMID 7772607, PMID 14702039, PMID 17974005